D-Glutamine and D-glutamate metabolism in Lactobacillus delbrueckii subsp. allosunkii
Subsystem of Lactobacillus delbrueckii subsp. sunkii strain JCM 17838 (Tjmoutinho/Lactobacillus), a genome-scale metabolic model of Lactobacillus delbrueckii subsp. allosunkii. It holds 3 reactions and 3 genes.
The model file names no subsystems; reactions are grouped by the subsystem or pathway that their identifiers have in BiGG, VMH, KEGG or MetaCyc, so a group may be only a fragment of its pathway.

1. glutamate racemase, EC 5.1.1.3
   L-Glutamate <-> D-Glutamate  (cytosol)
   Genes: 1050107_._3_._peg_._534 or 1050107_._3_._peg_._1075

2. UDP-N-acetylmuramoyl-L-alanine:D-glutamate ligase(ADP-forming), EC 6.3.2.9
   ATP + D-Glutamate + UDP-N-acetylmuramoyl-L-alanine -> ADP + Phosphate + H+ + UDP-N-acetylmuramoyl-L-alanyl-D-glutamate  (cytosol)
   Genes: 1050107_._3_._peg_._739

3. UDP-N-acetylmuramate:L-alanine ligase (ADP-forming), EC 6.3.2.8
   ATP + L-Alanine + UDP-MurNAc -> ADP + Phosphate + H+ + UDP-N-acetylmuramoyl-L-alanine  (cytosol)